AGORA2 Streptococcus parauberis KCTC 11980BP: Lipopolysaccharide biosynthesis
Organism: Streptococcus parauberis KCTC 11980BP
3 reactions and 4 genes.

1. Glucosyltransferase IV, reversible (GLCTR4r), EC 2.4.1.-
   phosphate + Sucrose ⇌ D-Fructose + D-Glucose 1-phosphate  (cytosol)
   Genes: RJ29_RS05880

2. 3-deoxy-manno-octulosonate cytidylyltransferase (KDOCT2), EC 2.7.7.38
   CTP + 3-Deoxy-D-manno-2-octulosonate → CMP-3-deoxy-D-manno-octulosonate + Diphosphate  (cytosol)
   Genes: WP_003104075.1 or RJ29_RS05820

3. dTDP-4-dehydrorhamnose reductase, reversible (TDPDRRr), EC 1.1.1.133
   dTDP-4-dehydro-6-deoxy-L-mannose(2-) + H+ + NADPH ⇌ dTDP-L-rhamnose + NADP+  (cytosol)
   Genes: RJ29_RS04750 or RJ29_RS04750